One subsystem of AGORA2 Escherichia coli KTE186, a genome-scale metabolic model of Escherichia coli KTE186, version 2.01: 3 reactions and 2 genes.

1. 6, 7-Dihydropteridine Reductase, EC 1.5.1.34
   6,7-dihydrobiopterin + H+ + NADH => NAD+ + 5,6,7,8-tetrahydrobiopterin  (cytosol)
   Genes: A13I_RS09470

2. GTP Cyclohydrolase I, EC 3.5.4.16
   GTP + H2O => 7,8-dihydroneopterin 3-triphosphate(4-) + Formate + H+  (cytosol)
   Genes: 1181732.3.81_1.peg

3. NADPH:6, 7-Dihydropteridine Oxidoreductase Ec:1.5.1.34
   6,7-dihydrobiopterin + H+ + NADPH => NADP+ + 5,6,7,8-tetrahydrobiopterin  (cytosol)
   Genes: A13I_RS09470

Genes: A13I_RS09470, 1181732.3.81_1.peg

Subsystem: Tetrahydrobiopterin metabolism